Reactions with no subsystem in an organism or community that the file does not name (part 2 of 2)
Subsystem of gapfilled_cpd11461_c0 (C-CoMP-STC/GEM-mit1002), a genome-scale metabolic model of an organism or community that the file does not name. It holds 315 reactions and 235 genes.

146. methionyl aminopeptidase (rxn12640_c0)
   H2O + ala-L-glu-L ⇌ L-Glutamate + L-Alanine  (cytosol)
   Genes: 1614 or 1614 or 3567 or 2371 or 1948 or 977 or 3092 or 3178

147. gamma-glutamyltranspeptidase family protein (rxn02792_c0), EC 2.3.2.2
   L-Glutamate + H+ + L-3-Cyanoalanine → H2O + CO2 + gamma-Glutamyl-3-aminopropiononitrile  (cytosol)
   Genes: 521 or 1529 or 2173 or 402

148. diamine:2-oxoglutarate aminotransferase (rxn07225_c0), EC 2.6.1.29
   2-Oxoglutarate + alpha,omega-Diamine ⇌ L-Glutamate + omega-Aminoaldehyde  (cytosol)

149. methionyl aminopeptidase (rxn12644_c0)
   H2O + ala-L-Thr-L ⇌ L-Alanine + L-Threonine  (cytosol)
   Genes: 1614 or 1614 or 3567 or 2371 or 1948 or 977 or 3092 or 3178

150. aminopeptidase (rxn12639_c0), EC 3.4.13.18
   H2O + Ala-Gln ⇌ L-Alanine + L-Glutamine  (cytosol)
   Genes: 1614 or 1614 or 3567 or 2371 or 1948 or 977 or 3092 or 3178

151. aminopeptidase (rxn12633_c0), EC 3.4.13.18
   H2O + ala-L-asp-L ⇌ L-Alanine + L-Aspartate  (cytosol)
   Genes: 1614 or 1614 or 3567 or 2371 or 1948 or 977 or 3092 or 3178

152. aminopeptidase (rxn12642_c0), EC 3.4.13.18
   H2O + Ala-His ⇌ L-Alanine + L-Histidine  (cytosol)
   Genes: 1614 or 1614 or 3567 or 2371 or 1948 or 977 or 3092 or 3178

153. methionyl aminopeptidase (rxn12636_c0)
   H2O + H+ + met-L-ala-L ⇌ L-Alanine + L-Methionine  (cytosol)
   Genes: 1614 or 1614 or 3567 or 2371 or 1948 or 977 or 3092 or 3178

154. L-methionine:thioredoxin-disulfide S-oxidoreductase [L-methionine (R)-S-oxide-forming] (rxn07439_c0), EC 1.8.4.14
   H2O + L-Methionine + trdox ⇌ trdrd + L-Methionine (R)-S-oxide  (cytosol)
   Genes: 1942

155. O3-acetyl-L-serine:thiosulfate 2-amino-2-carboxyethyltransferase (reducing, L-cysteine-forming) (rxn05733_c0), EC 2.5.1.47, 2.5.1.49
   H2S2O3 + O-Acetyl-L-serine + trdrd → Acetate + H+ + Sulfite + L-Cysteine + trdox  (cytosol)
   Genes: 2152

156. phosphoadenylyl-sulfate reductase (glutaredoxin) (rxn09069_c0), EC 1.8.4.8
   3-phosphoadenylylsulfate + glutaredoxin (reduced) ⇌ Adenosine 3-5-bisphosphate + H+ + Sulfite + glutaredoxin (oxidized)  (cytosol)
   Genes: 473

157. Adenosine 3',5'-bisphosphate 3'-phosphohydrolase (rxn00137_c0), EC 3.1.3.7
   H2O + Adenosine 3-5-bisphosphate → Phosphate + AMP  (cytosol)
   Genes: 1233 or 3872

158. ribonucleoside-diphosphate reductase (UDP) (glutaredoxin) (rxn09234_c0)
   UDP + glutaredoxin (reduced) ⇌ H2O + dUDP + glutaredoxin (oxidized)  (cytosol)
   Genes: 473

159. ribonucleoside-diphosphate reductase (GDP) (glutaredoxin) (rxn09232_c0)
   GDP + glutaredoxin (reduced) ⇌ H2O + dGDP + glutaredoxin (oxidized)  (cytosol)
   Genes: 473

160. peptide-methionine:thioredoxin-disulfide S-oxidoreductase (rxn07438_c0), EC 1.8.4.12
   H2O + trdox + Peptide-L-methionine ⇌ trdrd + Peptide-L-methionine (R)-S-oxide  (cytosol)
   Genes: 2313

161. AMP,sulfite:thioredoxin-disulfide oxidoreductase(adenosine-5'-phosphosulfate-forming) (rxn05256_c0), EC 1.8.4.10
   APS + trdrd → AMP + H+ + Sulfite + trdox  (cytosol)
   Genes: 3265

162. hydrogen peroxide reductase (thioredoxin) (rxn09296_c0), EC 1.11.1.-
   H2O2 + trdrd → 2 H2O + trdox  (cytosol)
   Genes: 2124

163. aminopeptidase (rxn12635_c0), EC 3.4.13.18
   H2O + Gly-Met ⇌ Glycine + L-Methionine  (cytosol)
   Genes: 1614 or 1614 or 3567 or 2371 or 1948 or 977 or 3092 or 3178

164. Gly-Leu aminopeptidase (rxn12845_c0), EC 3.4.11.2
   H2O + Gly-Leu ⇌ Glycine + L-Leucine  (cytosol)
   Genes: 1614 or 1614 or 3567 or 2371 or 1948 or 977 or 3092 or 3178

165. methionyl aminopeptidase (rxn12645_c0)
   H2O + gly-asn-L ⇌ Glycine + L-Asparagine  (cytosol)
   Genes: 1614 or 1614 or 3567 or 2371 or 1948 or 977 or 3092 or 3178

166. Acetyl-CoA:glycine C-acetyltransferase (rxn00273_c0), EC 2.3.1.29
   Acetyl-CoA + Glycine ⇌ CoA + 2-Amino-acetoacetate  (cytosol)

167. rxn11130 (rxn11130_c0)
   NAD + L-Threonine ⇌ NADH + H+ + 2-Amino-acetoacetate  (cytosol)

168. L-phenylalanine,tetrahydrobiopterin:oxygen oxidoreductase(4-hydroxylating) (rxn04989_c0), EC 1.14.16.1
   O2 + L-Phenylalanine + Tetrahydrobiopterin → L-Tyrosine + 4a-Hydroxytetrahydrobiopterin  (cytosol)
   Genes: 1115

169. 4a-hydroxytetrahydrobiopterin hydro-lyase (rxn03236_c0), EC 4.2.1.96
   4a-Hydroxytetrahydrobiopterin ⇌ H2O + Dihydrobiopterin  (cytosol)
   Genes: 1694

170. Sulfate adenyltransferase (rxn09240_c0)
   H2O + ATP + GTP + Sulfate → Phosphate + PPi + GDP + H+ + APS  (cytosol)
   Genes: 1232 and 1235

171. succinate dehyrdogenase (rxn10126_c0)
   FADH2 + Ubiquinone-8 → FAD + H+ + Ubiquinol-8  (cytosol)
   Genes: 1866 or 1865

172. 12-methyl-3-hydroxy-tetra-decanoyl-ACP hydro-lyase (rxn05377_c0), EC 4.2.1.0
   12-methyl-3-hydroxy-tetra-decanoyl-ACP ⇌ H2O + 12-methyl-trans-tetra-dec-2-enoyl-ACP  (cytosol)
   Genes: 1960

173. Lactose galactohydrolase (rxn00816_c0), EC 3.2.1.108, 3.2.1.23
   H2O + LACT ⇌ D-Glucose + Galactose  (cytosol)
   Genes: 225

174. Amylomaltase (maltohexaose) (rxn08129_c0), EC 2.4.1.25
   Maltose + Maltohexaose ⇌ D-Glucose + Maltoheptaose  (cytosol)
   Genes: 2317

175. P1,P5-bis(5'-adenosyl)pentaphosphate nucleotidohydrolase (ATP-forming) (rxn08137_c0), EC 3.6.1.61
   H2O + Bis(5'-adenosyl) pentaphosphate ⇌ ATP + ADP  (cytosol)
   Genes: 759

176. 8-methyl-3-hydroxy-decanoyl-ACP hydro-lyase (rxn05369_c0), EC 4.2.1.0
   8-methyl-3-hydroxy-decanoyl-ACP ⇌ H2O + 8-methyl-trans-dec-2-enoyl-ACP  (cytosol)
   Genes: 1960

177. Methyltransferase (rxn11944_c0), EC 2.1.1.-
   S-Adenosyl-L-methionine + Tetrahydropteroyltri-L-glutamate → S-Adenosyl-homocysteine + H+ + 5-Methyltetrahydropteroyltri-L-glutamate  (cytosol)
   Genes: 2265

178. diacylglycerol kinase (n-C14:1) (rxn08296_c0), EC 2.7.1.107
   ATP + 1,2-Diacyl-sn-glycerol ditetradec-7-enoyl → ADP + 1,2-ditetradec-7-enoyl-sn-glycerol 3-phosphate  (cytosol)
   Genes: 2042 or 292

179. CDP-diacylglycerol synthetase (n-C14:1) (rxn08308_c0), EC 2.7.7.41
   CTP + 1,2-ditetradec-7-enoyl-sn-glycerol 3-phosphate → PPi + H+ + CDP-1,2-ditetradec-7-enoylglycerol  (cytosol)
   Genes: 983

180. anteisoheptadecanoyl-Diacylglycerol kinase (rxn10254_c0), EC 2.7.1.107
   ATP + 1,2-Dianteisoheptadecanoyl-sn-glycerol ⇌ ADP + 1,2-dianteisoheptadecanoyl-sn-glycerol 3-phosphate  (cytosol)
   Genes: 2042 or 292

181. anteisoheptadecanoyl-phosphatidate cytidylyltransferase (rxn10221_c0), EC 2.7.7.41
   CTP + 1,2-dianteisoheptadecanoyl-sn-glycerol 3-phosphate → PPi + H+ + CDP-1,2-dianteisoheptadecanoylglycerol  (cytosol)
   Genes: 983

182. 5-methyl-3-hydroxy-hexanoyl-ACP hydro-lyase (rxn05386_c0), EC 4.2.1.0
   5-methyl-3-hydroxy-hexanoyl-ACP ⇌ H2O + 5-methyl-trans-hex-2-enoyl-ACP  (cytosol)
   Genes: 1960 or 988

183. Branched-chain acyl-CoA dehydrogenase (rxn02270_c0), EC 1.3.99.12
   FADH2 + Tiglyl-CoA → FAD + H+ + 2-Methylbutyryl-CoA  (cytosol)
   Genes: 1899

184. 7-methyl-3-hydroxy-octanoyl-ACP hydro-lyase (rxn05390_c0), EC 4.2.1.0
   7-methyl-3-hydroxy-octanoyl-ACP ⇌ H2O + 7-methyl-trans-oct-2-enoyl-ACP  (cytosol)
   Genes: 988 or 1960

185. ATP:L-selenomethione S-adenosyltransferase (rxn03264_c0), EC 2.5.1.6
   H2O + ATP + Selenomethionine → Phosphate + PPi + H+ + Se-Adenosylselenomethionine  (cytosol)
   Genes: 838

186. NAD kinase (dTTP) (rxn10060_c0), EC 2.7.1.23
   NAD + TTP → NADP + H+ + dTDP  (cytosol)
   Genes: 1392

187. palmitoyl-lipoteichoic acid synthesis (n=24), linked, N-acetylglucosamine substituted (rxn10307_c0), EC 2.7.8.-
   24 UDP-N-acetylglucosamine + Palmitoyllipoteichoic acid (n=24), linked, unsubstituted ⇌ 24 UDP + Palmitoyllipoteichoic acid (n=24), linked, N-acetyl-D-glucosamine  (cytosol)
   Genes: 953

188. methionyl aminopeptidase (rxn12638_c0)
   H2O + gly-pro-L → Glycine + L-Proline  (cytosol)
   Genes: 1614 or 1614 or 3567 or 2371 or 1948 or 977 or 3092 or 3178

189. proline oxidase (rxn13741_c0), EC 1.5.1.2
   L-Proline + Ubiquinone-8 → H+ + 1-Pyrroline-5-carboxylate + Ubiquinol-8  (cytosol)
   Genes: 617

190. FACOAL150(anteiso) (rxn05248_c0), EC 6.2.1.3
   ATP + CoA + fa4 → PPi + AMP + fa4coa  (cytosol)
   Genes: 2502 or 3251 or 2279 or 2454 or 744 or 2455 or 781

191. N-Acetyl-D-glucosamine(anhydrous)N-Acetylmuramyl-tetrapeptide beta -1,4-N-acetylglucosaminidase (rxn08078_c0)
   H2O + N-Acetyl-D-glucosamine(anhydrous)N-Acetylmuramyl-tetrapeptide ⇌ N-Acetyl-D-glucosamine + 1,6-anhydrous-N-Acetylmuramyl-tetrapeptide  (cytosol)
   Genes: 1578 or 523

192. anhydrous-N-Acetylmuramyl-tetrapeptide amidase (rxn08124_c0)
   H2O + 1,6-anhydrous-N-Acetylmuramyl-tetrapeptide ⇌ L-alanine-D-glutamate-meso-2,6-diaminoheptanedioate-D-alanine + 1,6-anhydrous-N-Acetylmuramate  (cytosol)
   Genes: 2903 or 3032 or 3670

193. UDP-N-acetylmuramate:L-alanyl-gamma-D-glutamyl-meso-diaminopimelate-D-alanine ligase (rxn09360_c0)
   ATP + UDP-MurNAc + L-alanine-D-glutamate-meso-2,6-diaminoheptanedioate-D-alanine → ADP + Phosphate + H+ + UDP-N-acetylmuramoyl-L-alanyl-D-gamma-glutamyl-meso-2,6-diaminopimelate-D-alanine  (cytosol)
   Genes: 161

194. N-Acetyl-D-glucosamine(anhydrous)N-Acetylmuramyl-tetrapeptide amidase (rxn08076_c0)
   H2O + N-Acetyl-D-glucosamine(anhydrous)N-Acetylmuramyl-tetrapeptide ⇌ L-alanine-D-glutamate-meso-2,6-diaminoheptanedioate-D-alanine + N-Acetyl-D-glucosamine(anhydrous)N-Acetylmuramic acid  (cytosol)
   Genes: 3032 or 3670 or 2903

195. N-Acetyl-D-glucosamine(anhydrous)N-Acetylmuramyl-tripeptide amidase (rxn08073_c0)
   H2O + N-Acetyl-D-glucosamine(anhydrous)N-Acetylmuramyl-tripeptide ⇌ L-alanine-D-glutamate-meso-2,6-diaminoheptanedioate + N-Acetyl-D-glucosamine(anhydrous)N-Acetylmuramic acid  (cytosol)
   Genes: 2903 or 3032 or 3670

196. anhydrous-N-Acetylmuramyl-tripeptide amidase (rxn08123_c0)
   H2O + 1,6-anhydrous-N-Acetylmuramyl-tripeptide ⇌ L-alanine-D-glutamate-meso-2,6-diaminoheptanedioate + 1,6-anhydrous-N-Acetylmuramate  (cytosol)
   Genes: 2903 or 3032 or 3670

197. 1,6-anhydrous-N-Acetylmuramate kinase (rxn08136_c0)
   H2O + ATP + 1,6-anhydrous-N-Acetylmuramate → ADP + MurNAc 6-phosphate  (cytosol)
   Genes: 3047

198. 3-hydroxyacyl-[acyl-carrier-protein] dehydratase (n-C4:0) (rxn07981_c0), EC 4.2.1.58
   (R)-3-Hydroxyacyl-[acyl-carrier protein] ⇌ H2O + But-2-enoyl-[acyl-carrier protein]  (cytosol)
   Genes: 1960

199. lactate oxidation (rxn08792_c0), EC 1.1.2.3
   L-Lactate + Ubiquinone-8 → Pyruvate + Ubiquinol-8  (cytosol)
   Genes: 3189 or 3602 or 3221

200. isopentadecanoyl-Diacylglycerol kinase (rxn10256_c0), EC 2.7.1.107
   ATP + 1,2-Diisopentadecanoyl-sn-glycerol ⇌ ADP + 1,2-diisopentadecanoyl-sn-glycerol 3-phosphate  (cytosol)
   Genes: 2042 or 292

201. isopentadecanoyl-phosphatidate cytidylyltransferase (rxn10223_c0), EC 2.7.7.41
   CTP + 1,2-diisopentadecanoyl-sn-glycerol 3-phosphate → PPi + H+ + CDP-1,2-diisopentadecanoylglycerol  (cytosol)
   Genes: 983

202. anteisopentadecanoyl-lipoteichoic acid synthesis (n=24), linked, N-acetylglucosamine substituted (rxn10314_c0), EC 2.7.8.-
   24 UDP-N-acetylglucosamine + Anteisopentadecanoyllipoteichoic acid (n=24), linked, unsubstituted ⇌ 24 UDP + Anteisopentadecanoyllipoteichoic acid (n=24), linked, N-acetyl-D-glucosamine  (cytosol)
   Genes: 953

203. diacylglycerol kinase (n-C16:0) (rxn08297_c0), EC 2.7.1.107
   ATP + 1,2-Diacyl-sn-glycerol dihexadecanoyl → ADP + 1,2-dihexadecanoyl-sn-glycerol 3-phosphate  (cytosol)
   Genes: 2042 or 292

204. CDP-diacylglycerol synthetase (n-C16:0) (rxn08309_c0), EC 2.7.7.41
   CTP + 1,2-dihexadecanoyl-sn-glycerol 3-phosphate → PPi + H+ + CDP-1,2-dihexadecanoylglycerol  (cytosol)
   Genes: 983

205. Undecaprenyl-diphospho-N-acetylmuramoyl-(N-acetylglucosamine)- (rxn03406_c0), EC 6.3.1.2
   ATP + NH3 + Undecaprenyl-diphospho-N-acetylmuramoyl-(N-acetylglucosamine)-L-alanyl-D-glutamyl-L-lysyl-D-alanyl-D-alanine → ADP + Phosphate + H+ + Undecaprenyl-diphospho-N-acetylmuramoyl-(N-acetylglucosamine)-L-alanyl-D-glutaminyl-L-lysyl-D-alanyl-D-alanine  (cytosol)
   Genes: 3079

206. 11-methyl-3-hydroxy-dodecanoyl-ACP hydro-lyase (rxn05398_c0), EC 4.2.1.0
   11-methyl-3-hydroxy-dodecanoyl-ACP ⇌ H2O + 11-methyl-trans-dodec-2-enoyl-ACP  (cytosol)
   Genes: 1960 or 988

207. guanylate kinase (GMP:dATP) (rxn09562_c0)
   H+ + dATP + GMP ⇌ GDP + dADP  (cytosol)
   Genes: 101

208. 6-methyl-3-hydroxy-octanoyl-ACP hydro-lyase (rxn05365_c0), EC 4.2.1.0
   6-methyl-3-hydroxy-octanoyl-ACP ⇌ H2O + 6-methyl-trans-oct-2-enoyl-ACP  (cytosol)
   Genes: 1960

209. 3-hydroxyacyl-[acyl-carrier-protein] dehydratase (n-C12:1) (rxn07976_c0), EC 4.2.1.61
   (R)-3-hydroxy-cis-dodec-5-enoyl-[acyl-carrier protein] ⇌ H2O + trans-3-cis-5-dodecenoyl-[acyl-carrier protein]  (cytosol)
   Genes: 988 or 1960

210. murein D,D-carboxypeptidase (murein5p4p) (periplasm) (rxn08893_c0), EC 3.4.16.4
   H2O + two linked disacharide pentapeptide and tetrapeptide murein units (uncrosslinked, middle of chain) ⇌ D-Alanine + two linked disacharide tetrapeptide murein units (uncrosslinked, middle of chain)  (cytosol)
   Genes: 1771 or 1826

211. murein D,D-carboxypeptidase (murein5px4p) (periplasm) (rxn08890_c0), EC 3.4.16.4
   H2O + two disacharide linked murein units, pentapeptide crosslinked tetrapeptide (A2pm->D-ala) (middle of chain) ⇌ D-Alanine + two disacharide linked murein units, tetrapeptide corsslinked tetrapeptide (A2pm->D-ala) (middle of chain)  (cytosol)
   Genes: 1771 or 1826

212. murein D,D-endopeptidase (murein4px4p) (periplasm) (rxn08895_c0)
   H2O + two disacharide linked murein units, tetrapeptide corsslinked tetrapeptide (A2pm->D-ala) (middle of chain) ⇌ two linked disacharide tetrapeptide murein units (uncrosslinked, middle of chain)  (cytosol)
   Genes: 1771 or 1826

213. 3-hydroxyacyl-[acyl-carrier-protein] dehydratase (n-C18:1) (rxn07980_c0), EC 4.2.1.61
   (R)-3-hydroxy-cis-vacc-11-enoyl-[acyl-carrier protein] ⇌ H2O + trans-3-cis-11-vacceoyl-[acyl-carrier protein]  (cytosol)
   Genes: 1960

214. Ferrocytochrome-c:oxygen oxidoreductase (rxn00058_c0), EC 1.7.2.1, 1.9.3.1
   O2 + 4 H+ + 4 Cytochrome c2+ → 2 H2O + 4 Cytochrome c3+  (cytosol)
   Genes: 4027 or 3914 or 3911 or 4028 or 4028 or 3913

215. 14-methyl-3-hydroxy-hexa-decanoyl-ACP hydro-lyase (rxn05381_c0), EC 4.2.1.0
   14-methyl-3-hydroxy-hexa-decanoyl-ACP ⇌ H2O + 14-methyl-trans-hexa-dec-2-enoyl-ACP  (cytosol)
   Genes: 988 or 1960

216. aldehyde dehydrogenase (aminoacetaldehyde, NAD) (rxn05735_c0)
   H2O + NAD + Aminoacetaldehyde → NADH + Glycine + 2 H+  (cytosol)
   Genes: 517 or 3212

217. Acetyl-CoA:maltose O-acetyltransferase (rxn01133_c0), EC 2.3.1.79
   Acetyl-CoA + Maltose → CoA + Acetyl-maltose  (cytosol)
   Genes: 1384

218. aminopeptidase (rxn12643_c0), EC 3.4.13.18
   H2O + Ala-Leu → L-Alanine + L-Leucine  (cytosol)
   Genes: 1614 or 1614 or 3567 or 2371 or 1948 or 977 or 3092 or 3178

219. 15-methyl-3-hydroxy-hexa-decanoyl-ACP hydro-lyase (rxn05406_c0), EC 4.2.1.0
   15-methyl-3-hydroxy-hexa-decanoyl-ACP ⇌ H2O + 15-methyl-trans-hexa-dec-2-enoyl-ACP  (cytosol)
   Genes: 1960 or 988

220. FACOAL170(anteiso) (rxn05251_c0), EC 6.2.1.3
   ATP + CoA + fa12 → PPi + AMP + fa12coa  (cytosol)
   Genes: 2502 or 3251 or 2279 or 2454 or 744 or 2455 or 781

221. fatty-acid-CoA thioesterase (tetradecenoate) (rxn08442_c0)
   H2O + Tetradecenoyl-CoA → CoA + 2 H+ + tetradecenoate  (cytosol)
   Genes: 1938

222. 3-hydroxyacyl-[acyl-carrier-protein] dehydratase (n-C16:1) (rxn07978_c0), EC 4.2.1.61
   (R)-3-hydroxy-cis-palm-9-eoyl-[acyl-carrier protein] ⇌ H2O + trans-3-cis-9-palmitoleoyl-[acyl-carrier protein]  (cytosol)
   Genes: 1960

223. polyphosphate kinase (rxn09176_c0), EC 2.7.4.1
   ATP + Phosphate ⇌ ADP + PPi  (cytosol)
   Genes: 850

224. dTDP-6-deoxy-L-mannose:NADP+ 4-oxidoreductase (rxn03269_c0), EC 1.1.1.133
   NADP + GDP-L-rhamnose ⇌ NADPH + H+ + GDP-4-oxo-L-rhamnose  (cytosol)
   Genes: 3442

225. aldehyde dehydrogenase (glyoxylate, NAD) (rxn05734_c0)
   H2O + NAD + Glyoxalate ⇌ NADH + 2 H+ + Oxalate  (cytosol)
   Genes: 517 or 3212

226. isohexadecanoyl-Diacylglycerol kinase (rxn10258_c0), EC 2.7.1.107
   ATP + 1,2-Diisohexadecanoyl-sn-glycerol → ADP + 1,2-diisohexadecanoyl-sn-glycerol 3-phosphate  (cytosol)
   Genes: 2042 or 292

227. isohexadecanoyl-phosphatidate cytidylyltransferase (rxn10225_c0), EC 2.7.7.41
   CTP + 1,2-diisohexadecanoyl-sn-glycerol 3-phosphate → PPi + H+ + CDP-1,2-diisohexadecanoylglycerol  (cytosol)
   Genes: 983

228. Lysophospholipase L2 (2-acylglycerophosphoglycerol, n-C14:1) (rxn08847_c0), EC 3.1.1.5
   H2O + 2-Acyl-sn-glycero-3-phosphoglycerol tetradec-7-enoyl → H+ + Glycerophosphoglycerol + tetradecenoate  (cytosol)
   Genes: 465 or 1262 or 2939

229. diacylglycerol kinase (n-C18:0) (rxn08299_c0), EC 2.7.1.107
   ATP + 1,2-Diacyl-sn-glycerol dioctadecanoyl → ADP + 1,2-dioctadecanoyl-sn-glycerol 3-phosphate  (cytosol)
   Genes: 2042 or 292

230. CDP-diacylglycerol synthetase (n-C18:0) (rxn08311_c0), EC 2.7.7.41
   CTP + 1,2-dioctadecanoyl-sn-glycerol 3-phosphate → PPi + H+ + CDP-1,2-dioctadecanoylglycerol  (cytosol)
   Genes: 983

231. NADH:hydrogen-peroxide oxidoreductase (rxn00066_c0), EC 1.11.1.1
   NADH + H2O2 + H+ → 2 H2O + NAD  (cytosol)
   Genes: 1711 or 1710

232. 3-Phospho-D-glyceroyl phosphate phosphohydrolase (rxn01103_c0), EC 3.6.1.7
   H2O + 1,3-Bisphospho-D-glycerate → Phosphate + H+ + 3-Phosphoglycerate  (cytosol)
   Genes: 272

233. ATP:D-fructose 6-phosphotransferase (rxn00547_c0), EC 2.7.1.1, 2.7.1.4
   ATP + D-Fructose → ADP + H+ + D-fructose-6-phosphate  (cytosol)
   Genes: 3649

234. D-mannose-6-phosphate aldose-ketose-isomerase (rxn00559_c0), EC 5.3.1.8
   D-mannose-6-phosphate ⇌ D-fructose-6-phosphate  (cytosol)
   Genes: 1542 or 3464

235. D-glucose-6-phosphate aldose-ketose-isomerase (rxn00558_c0), EC 5.3.1.9
   D-glucose-6-phosphate ⇌ D-fructose-6-phosphate  (cytosol)
   Genes: 2977

236. diphosphate:D-fructose-6-phosphate 1-phosphotransferase (rxn00551_c0), EC 2.7.1.90
   PPi + D-fructose-6-phosphate ⇌ Phosphate + H+ + D-fructose-1,6-bisphosphate  (cytosol)

237. 13-methyl-3-hydroxy-tetra-decanoyl-ACP hydro-lyase (rxn05402_c0), EC 4.2.1.0
   13-methyl-3-hydroxy-tetra-decanoyl-ACP ⇌ H2O + 13-methyl-trans-tetra-dec-2-enoyl-ACP  (cytosol)
   Genes: 1960

238. isoheptadecanoyl-Diacylglycerol kinase (rxn10253_c0), EC 2.7.1.107
   ATP + 1,2-Diisoheptadecanoyl-sn-glycerol ⇌ ADP + 1,2-diisoheptadecanoyl-sn-glycerol 3-phosphate  (cytosol)
   Genes: 2042 or 292

239. isoheptadecanoyl-phosphatidate cytidylyltransferase (rxn10220_c0), EC 2.7.7.41
   CTP + 1,2-diisoheptadecanoyl-sn-glycerol 3-phosphate → PPi + H+ + CDP-1,2-diisoheptadecanoylglycerol  (cytosol)
   Genes: 983

240. 3-hydroxyacyl-[acyl-carrier-protein] dehydratase (n-C18:0) (rxn07979_c0), EC 4.2.1.61
   R-3-Hydroxyoctadecanoyl-acyl-carrierprotein- ⇌ H2O + trans-octadec-2-enoyl-[acyl-carrier protein]  (cytosol)
   Genes: 988

241. 10-methyl-3-hydroxy-dodecanoyl-ACP hydro-lyase (rxn05373_c0), EC 4.2.1.0
   10-methyl-3-hydroxy-dodecanoyl-ACP ⇌ H2O + 10-methyl-trans-dodec-2-enoyl-ACP  (cytosol)
   Genes: 988 or 1960

242. 3-Oxooctodecanoyl-ACP:malonyl-[acyl-carrier-protein] C-acyltransferase (decarboxylating) (rxn05460_c0), EC 2.3.1.0
   hexadecanoyl-acp + Malonyl-acyl-carrierprotein- → CO2 + ACP + 3-Oxooctodecanoyl-ACP  (cytosol)
   Genes: 2453 or 1666

243. 3-Hydroxyoctodecanoyl-ACP:NADP+ oxidoreductase (rxn05461_c0), EC 1.1.1.0
   NADPH + H+ + 3-Oxooctodecanoyl-ACP ⇌ NADP + 3-Hydroxyoctodecanoyl-ACP  (cytosol)
   Genes: 1664

244. trans-Octodec-2-enoyl-ACP hydro-lyase (rxn05462_c0), EC 4.2.1.0
   3-Hydroxyoctodecanoyl-ACP ⇌ H2O + trans-Octodec-2-enoyl-ACP  (cytosol)
   Genes: 988

245. isopentadecanoyl-lipoteichoic acid synthesis (n=24), linked, N-acetylglucosamine substituted (rxn10313_c0), EC 2.7.8.-
   24 UDP-N-acetylglucosamine + Isopentadecanoyllipoteichoic acid (n=24), linked, unsubstituted ⇌ 24 UDP + Isopentadecanoyllipoteichoic acid (n=24), linked, N-acetyl-D-glucosamine  (cytosol)
   Genes: 953

246. nitric oxide, NAD(P)H2:oxygen oxidoreductase (rxn03990_c0), EC 1.14.12.17
   NADH + 2 O2 + 2 NO → NAD + H+ + 2 Nitrate  (cytosol)
   Genes: 3138

247. anteisopentadecanoyl-Diacylglycerol kinase (rxn10257_c0), EC 2.7.1.107
   ATP + 1,2-Dianteisopentadecanoyl-sn-glycerol ⇌ ADP + 1,2-dianteisopentadecanoyl-sn-glycerol 3-phosphate  (cytosol)
   Genes: 2042 or 292

248. anteisopentadecanoyl-phosphatidate cytidylyltransferase (rxn10224_c0), EC 2.7.7.41
   CTP + 1,2-dianteisopentadecanoyl-sn-glycerol 3-phosphate → PPi + H+ + CDP-1,2-dianteisopentadecanoylglycerol  (cytosol)
   Genes: 983

249. 9-methyl-3-hydroxy-decanoyl-ACP hydro-lyase (rxn05394_c0), EC 4.2.1.0
   9-methyl-3-hydroxy-decanoyl-ACP ⇌ H2O + 9-methyl-trans-dec-2-enoyl-ACP  (cytosol)
   Genes: 1960

250. Lysophospholipase L2 (2-acylglycerophosphoethanolamine, n-C14:1) (rxn08840_c0), EC 3.1.1.5
   H2O + 2-Acyl-sn-glycero-3-phosphoethanolamine tetradec-7-enoyl → H+ + Glycerophosphoethanolamine + tetradecenoate  (cytosol)
   Genes: 465 or 1262 or 2939

251. FACOAL140(ISO) (rxn05247_c0), EC 6.2.1.3
   ATP + CoA + fa1 → PPi + AMP + fa1coa  (cytosol)
   Genes: 2502 or 3251 or 2279 or 2454 or 744 or 2455 or 781

252. nitric oxide, NADPH2:oxygen oxidoreductase (rxn03991_c0), EC 1.14.12.17
   NADPH + 2 O2 + 2 NO → NADP + H+ + 2 Nitrate  (cytosol)
   Genes: 3138

253. PPTT (rxn03892_c0), EC 2.5.1.-, 2.5.1.33
   Isopentenyldiphosphate + pendp → PPi + H+ + all-trans-Hexaprenyl diphosphate  (cytosol)
   Genes: 559

254. trans-hexaprenyltranstransferase (rxn03891_c0), EC 2.5.1.-, 2.5.1.30
   Isopentenyldiphosphate + all-trans-Hexaprenyl diphosphate → PPi + H+ + all-trans-Heptaprenyl diphosphate  (cytosol)
   Genes: 559

255. FACOAL170(ISO) (rxn05252_c0), EC 6.2.1.3
   ATP + CoA + fa11 → PPi + AMP + fa11coa  (cytosol)
   Genes: 2502 or 3251 or 2279 or 2454 or 744 or 2455 or 781

256. Lysophospholipase L1 (2-acylglycerophosphoethanolamine, n-C18:0) (periplasm) (rxn08808_c0), EC 3.1.1.5
   H2O + H+ + L-2-Lysophosphatidylethanolamine → Glycerophosphoethanolamine + ocdca  (cytosol)
   Genes: 465 or 1262 or 2939

257. 4-methyl-3-hydroxy-hexanoyl-ACP hydro-lyase (rxn05361_c0), EC 4.2.1.0
   4-methyl-3-hydroxy-hexanoyl-ACP ⇌ H2O + 4-methyl-trans-hex-2-enoyl-ACP  (cytosol)
   Genes: 988 or 1960

258. stearoyl-lipoteichoic acid synthesis (n=24), linked, N-acetylglucosamine substituted (rxn10309_c0), EC 2.7.8.-
   24 UDP-N-acetylglucosamine + Stearoyllipoteichoic acid (n=24), linked, unsubstituted ⇌ 24 UDP + Stearoyllipoteichoic acid (n=24), linked, N-acetyl-D-glucosamine  (cytosol)
   Genes: 953

259. FACOAL150(ISO) (rxn05249_c0), EC 6.2.1.3
   ATP + CoA + fa3 → PPi + AMP + fa3coa  (cytosol)
   Genes: 2502 or 3251 or 2279 or 2454 or 744 or 2455 or 781

260. 3-Hydroxy-2-methylpropanoate:NAD+ oxidoreductase (rxn01480_c0), EC 1.1.1.31
   NAD + 3-Hydroxyisobutyrate ⇌ NADH + H+ + 3-Oxo-2-methylpropanoate  (cytosol)
   Genes: 1681 or 1248 or 555 or 3218

261. 2-Methyl-3-oxopropanoate:NAD+ oxidoreductase (CoA-propanoylating) (rxn00671_c0), EC 1.2.1.27
   NAD + CoA + 3-Oxo-2-methylpropanoate ⇌ NADH + CO2 + Propionyl-CoA  (cytosol)
   Genes: 3217

262. Dihydrolipoamide:NAD+ oxidoreductase (rxn01241_c0), EC 1.8.1.4
   NAD + Dihydrolipoamide ⇌ NADH + H+ + Lipoamide  (cytosol)
   Genes: 2898

263. isohexadecanoyl-lipoteichoic acid synthesis (n=24), linked, N-acetylglucosamine substituted (rxn10315_c0), EC 2.7.8.-
   24 UDP-N-acetylglucosamine + Isohexadecanoyllipoteichoic acid (n=24), linked, unsubstituted ⇌ 24 UDP + Isohexadecanoyllipoteichoic acid (n=24), linked, N-acetyl-D-glucosamine  (cytosol)
   Genes: 953

264. Lysophospholipase L2 (2-acylglycerophosphotidate, n-C14:1) (rxn08819_c0), EC 3.1.1.5
   H2O + 2-tetradec-7-enoyl-sn-glycerol 3-phosphate → 2 H+ + Glycerol-3-phosphate + tetradecenoate  (cytosol)
   Genes: 465 or 1262 or 2939

265. murein D,D-endopeptidase (murein4px4px4p) (periplasm) (rxn08898_c0)
   H2O + three disacharide linked murein units (tetrapeptide crosslinked tetrapeptide (A2pm->D-ala) & tetrapeptide corsslinked tetrapeptide (A2pm->D-ala)) (middle of chain) ⇌ three disacharide linked murein units (tetrapeptide crosslinked tetrapeptide (A2pm->D-ala), one uncrosslinked tetrapaptide) (middle of chain)  (cytosol)
   Genes: 1771 or 1826

266. diacylglycerol kinase (n-C12:0) (rxn08294_c0), EC 2.7.1.107
   ATP + 1,2-Diacyl-sn-glycerol didodecanoyl → ADP + 1,2-didodecanoyl-sn-glycerol 3-phosphate  (cytosol)
   Genes: 2042 or 292

267. CDP-diacylglycerol synthetase (n-C12:0) (rxn08306_c0), EC 2.7.7.41
   CTP + 1,2-didodecanoyl-sn-glycerol 3-phosphate → PPi + H+ + CDP-1,2-didodecanoylglycerol  (cytosol)
   Genes: 983

268. nucleoside-triphosphatase (XTP) (rxn09012_c0), EC 3.6.1.-, 3.6.1.15
   H2O + XTP → Phosphate + H+ + XDP  (cytosol)
   Genes: 3869

269. Gp4G hydrolase (rxn08667_c0)
   H2O + GppppG ⇌ 2 GDP  (cytosol)
   Genes: 759

270. (R,R)-tartrate carboxy-lyase (D-glycerate-forming) (rxn01285_c0), EC 4.1.1.73
   H+ + Tartrate → CO2 + Glycerate  (cytosol)
   Genes: 2019

271. Undecaprenyl-diphospho-N-acetylmuramoyl-(N-acetylglucosamine)- (rxn03409_c0), EC 6.3.1.2
   ATP + NH3 + Undecaprenyl-diphospho-N-acetylmuramoyl--N-acetylglucosamine-L-ala-D-glu-meso-2-6-diaminopimeloyl-D-ala-D-ala → ADP + Phosphate + H+ + Undecaprenyl-diphospho-N-acetylmuramoyl-(N-acetylglucosamine)-L-alanyl-D-glutaminyl-meso-2,6-diaminopimeloyl-D-alanyl-D-alanine  (cytosol)
   Genes: 3079

272. Maltodextrin phosphorylase (maltohexaose) (rxn08942_c0)
   Phosphate + Maltohexaose ⇌ Glucose-1-phosphate + Maltopentaose  (cytosol)
   Genes: 1473

273. Maltodextrin phosphorylase (maltopentaose) (rxn08941_c0)
   Phosphate + Maltopentaose ⇌ Glucose-1-phosphate + Maltotetraose  (cytosol)
   Genes: 1473

274. 1,4-alpha-glucan-branching enzyme (rxn05740_c0)
   Phosphate + Glycogen ⇌ Glucose-1-phosphate + glycogen(n-1)  (cytosol)
   Genes: 1473

275. glycogen synthase (ADPGlc) (rxn08615_c0), EC 2.4.1.21
   ADPglucose + glycogen(n-1) ⇌ ADP + Glycogen  (cytosol)
   Genes: 228

276. 3-hydroxyacyl-[acyl-carrier-protein] dehydratase (n-C14:1) (rxn07977_c0), EC 4.2.1.61
   (R)-3-hydroxy-cis-myristol-7-eoyl-[acyl-carrier protein] ⇌ H2O + trans-3-cis-7-myristoleoyl-[acyl-carrier protein]  (cytosol)
   Genes: 988 or 1960

277. Acetamide amidohydrolase (rxn00231_c0), EC 3.5.1.4
   H2O + Acetamide → NH3 + Acetate  (cytosol)
   Genes: 3639

278. myristoyl-lipoteichoic acid synthesis (n=24), linked, N-acetylglucosamine substituted (rxn10308_c0), EC 2.7.8.-
   24 UDP-N-acetylglucosamine + Myristoyllipoteichoic acid (n=24), linked, unsubstituted ⇌ 24 UDP + Myristoyllipoteichoic acid (n=24), linked, N-acetyl-D-glucosamine  (cytosol)
   Genes: 953

279. protein-dithiol:NADP+ oxidoreductase (rxn06526_c0), EC 1.8.1.8
   NADP + Protein dithiol ⇌ NADPH + H+ + Protein disulfide  (cytosol)
   Genes: 3818

280. Cystathionine L-homocysteine-lyase (deaminating) (rxn00950_c0), EC 4.4.1.8
   H2O + Cystathionine → NH3 + Pyruvate + Homocysteine  (cytosol)
   Genes: 3075

281. 4-amino-2-methyl-5-phosphomethylpyrimidine synthetase (rxn08131_c0)
   H2O + NAD + AIR ⇌ NADH + 2 Formate + 4 H+ + 4-Amino-5-phosphomethyl-2-methylpyrimidine  (cytosol)
   Genes: 92

282. isotetradecanoyl-Diacylglycerol kinase (rxn10255_c0), EC 2.7.1.107
   ATP + 1,2-Diisotetradecanoyl-sn-glycerol ⇌ ADP + 1,2-diisotetradecanoyl-sn-glycerol 3-phosphate  (cytosol)
   Genes: 2042 or 292

283. isotetradecanoyl-phosphatidate cytidylyltransferase (rxn10222_c0), EC 2.7.7.41
   CTP + 1,2-diisotetradecanoyl-sn-glycerol 3-phosphate → PPi + H+ + CDP-1,2-diisotetradecanoylglycerol  (cytosol)
   Genes: 983

284. isotetradecanoyl-lipoteichoic acid synthesis (n=24), linked, N-acetylglucosamine substituted (rxn10312_c0), EC 2.7.8.-
   24 UDP-N-acetylglucosamine + Isotetradecanoyllipoteichoic acid (n=24), linked, unsubstituted ⇌ 24 UDP + Isotetradecanoyllipoteichoic acid (n=24), linked, N-acetyl-D-glucosamine  (cytosol)
   Genes: 953

285. polyphosphate kinase (rxn00104_c0), EC 2.7.4.1
   ATP + PPi + H+ ⇌ ADP + Triphosphate  (cytosol)
   Genes: 850

286. Triphosphate phosphohydrolase (rxn00106_c0), EC 3.6.1.1, 3.6.1.25
   H2O + Triphosphate → Phosphate + PPi + 2 H+  (cytosol)
   Genes: 624

287. adenylate kinase (Inorganic triphosphate) (rxn10052_c0)
   AMP + Triphosphate ⇌ ADP + PPi  (cytosol)
   Genes: 2561

288. rxn42230_c0, EC 2.5.1.17
   2 ATP + Reduced-Flavoproteins + 2 Cbi(II) ⇌ 3 H+ + 2 Triphosphate + 2 Adenosyl cobinamide + Oxidized-Flavoproteins  (cytosol)
   Genes: 1579

289. Nucleoside triphosphate pyrophosphorylase (dttp) (rxn09014_c0), EC 3.6.1.-
   H2O + TTP → PPi + 2 H+ + dTMP  (cytosol)
   Genes: 775

290. diacylglycerol kinase (n-C14:0) (rxn08295_c0), EC 2.7.1.107
   ATP + 1,2-Diacyl-sn-glycerol ditetradecanoyl → ADP + 1,2-ditetradecanoyl-sn-glycerol 3-phosphate  (cytosol)
   Genes: 2042 or 292

291. (S)-2-Aceto-2-hydroxybutanoate pyruvate-lyase (carboxylating) (rxn03194_c0), EC 2.2.1.6
   2-Oxobutyrate + 2-Hydroxyethyl-ThPP ⇌ TPP + 2-Aceto-2-hydroxybutanoate  (cytosol)
   Genes: 488 and 487

292. 4-(phosphonooxy)threonine:NAD oxidoreductase (rxn11663_c0), EC 1.1.1.262
   NAD + 4-(Phosphonooxy)-threonine → NADH + CO2 + 3-Amino-2-oxopropyl phosphate  (cytosol)
   Genes: 762

293. diacylglycerol kinase (n-C16:1) (rxn08298_c0), EC 2.7.1.107
   ATP + 1,2-Diacyl-sn-glycerol dihexadec-9-enoyl → ADP + 1,2-dihexadec-9-enoyl-sn-glycerol 3-phosphate  (cytosol)
   Genes: 2042 or 292

294. CDP-diacylglycerol synthetase (n-C16:1) (rxn08310_c0), EC 2.7.7.41
   CTP + 1,2-dihexadec-9-enoyl-sn-glycerol 3-phosphate → PPi + H+ + CDP-1,2-dihexadec-9-enoylglycerol  (cytosol)
   Genes: 983

295. rxn04132 (rxn04132_c0)
   H2O + 5-Hydroxyisourate → CO2 + H+ + (R)-Allantoin  (cytosol)

296. rxn04133 (rxn04133_c0)
   H2O + 5-Hydroxyisourate → CO2 + H+ + Allantoin  (cytosol)

297. RXN-13329 (rxn23589_c0)
   NH3 + Glyoxalate → H2O + Iminoglycine  (cytosol)

298. enterobactin Fe(III) binding (spontaneous) (rxn08502_e0)
   Enterobactin + fe3 → Fe-enterochlin  (extracellular)

299. DNA synthesis (rxn05294_c0)
   0.516638 dATP + 0.516638 dGTP + 0.516638 dCTP + 0.516638 TTP → DNA + 2.06655 PPi  (cytosol)
   Genes: 3091 or 714 or 1627 or 3393 or 3826 or 3249 or (1637 and 184 and 992 and 1381 and 3 and 3545 and 1778 and 2108 and 1380 and 1 and 1843 and 1670 and 2568)

300. mRNA synthesis (rxn05295_c0)
   0.524496 ATP + 0.644609 GTP + 0.400378 CTP + 0.432409 UTP → mRNA + 2.00189 PPi  (cytosol)
   Genes: (3612 or 3611) and 2623 and 713 and 3468 and (3612 or 3611) and 1698 and 2457

301. biomass (bio2)
   ATP + H2O → H+ + ADP + Phosphate  (cytosol)

302. benzoate,NADH:oxygen oxidoreductase (1,2-hydroxylating) (rxn04969_c0), EC 1.14.12.10
   NADH + O2 + H+ + Benzoate → NAD + 1,2-Dihydroxycyclohexa-3,5-diene-1-carboxylate  (cytosol)

303. 1,6-dihydroxycyclohexa-2,4-diene-1-carboxylate:NAD+ oxidoreductase (rxn00591_c0), EC 1.3.1.25
   NAD + 1,2-Dihydroxycyclohexa-3,5-diene-1-carboxylate → NADH + CO2 + Catechol  (cytosol)

304. L-iditol:NAD+ 2-oxidoreductase (rxn04943_c0), EC 1.1.1.14
   NAD + L-Iditol ⇌ NADH + H+ + L-Sorbose  (cytosol)

305. citrate hydroxymutase (rxn00973_c0), EC 4.2.1.3
   Citrate ⇌ Isocitrate  (cytosol)

306. [Pyruvate kinase] phosphate phosphohydrolase (rxn06550_c0), EC 3.1.3.49
   H2O + [Pyruvate kinase] phosphate ⇌ Phosphate + H+ + [Pyruvate kinase]  (cytosol)

307. N,N-Dimethylglycine:oxygen oxidoreductase (demethylating) (rxn01141_c0), EC 1.5.3.10
   H2O + O2 + Dimethylglycine → H2O2 + Formaldehyde + Sarcosine  (cytosol)

308. (+/-)-trans-acenaphthene-1,2-diol:NADP+ oxidoreductase (rxn02850_c0), EC 1.10.1.1
   2 NADP + (+/-)-trans-Acenaphthene-1,2-diol ⇌ 2 NADPH + 2 H+ + Acenaphthoquinone  (cytosol)

309. ATP:[isocitrate dehydrogenase (NADP+)] phosphotransferase (rxn06680_c0), EC 2.7.11.5
   ATP + [Isocitrate dehydrogenase (NADP+)] ⇌ ADP + H+ + [Isocitrate dehydrogenase (NADP+)] phosphate  (cytosol)

310. biotin-carboxyl-carrier-protein:carbon-dioxide ligase (ADP-forming) (rxn06672_c0), EC 6.3.4.14
   ATP + H2CO3 + Holo-[carboxylase] → ADP + Phosphate + H+ + Carboxybiotin-carboxyl-carrier protein  (cytosol)
   Genes: 3821 and 3423 and 3822

311. Acetyl-CoA:carbon-dioxide ligase (ADP-forming) (rxn06673_c0), EC 6.4.1.2
   Acetyl-CoA + Carboxybiotin-carboxyl-carrier protein → Malonyl-CoA + Holo-[carboxylase]  (cytosol)
   Genes: 993 and 2443

312. reduced-riboflavin:NAD+ oxidoreductase (rxn08521_c0), EC 1.5.1.30, 1.5.1.41
   NADH + 2 H+ + Riboflavin ⇌ NAD + Reduced riboflavin  (cytosol)
   Genes: 3498

313. reduced-riboflavin:NADP+ oxidoreductase (rxn03976_c0), EC 1.5.1.30, 1.5.1.41
   NADP + Reduced riboflavin ⇌ NADPH + 2 H+ + Riboflavin  (cytosol)
   Genes: 3498

314. Ferredoxin:NADP+ oxidoreductase (rxn05937_c0), EC 1.18.1.2
   NADP + H+ + Reducedferredoxin ⇌ NADPH + Oxidizedferredoxin  (cytosol)
   Genes: 2566

315. Ferredoxin:NADP+ oxidoreductase (rxn14159_c0), EC 1.18.1.2
   NADPH + 2 Oxidizedferredoxin → NADP + H+ + 2 Reducedferredoxin  (cytosol)
   Genes: 2566